One subsystem of Brevundimonas-naejangsanensis (paromita98/RECONSTRUCTION-OF-GENOME-SCALE-METABOLIC-MODEL), a genome-scale metabolic model of Brevundimonas naejangsanensis: 4 reactions and 5 genes.

- H2O + L-Methionine -> NH3 + MTTL + 2-Oxobutyrate in the cytosol. L-methionine methanethiol-lyase (deaminating;2-oxobutanoate-forming) (EC 4.4.1.11), encoded by NZ_CP032707_1_117139_118419 or NZ_CP032707_1_2207076_2208209 or NZ_CP032707_1_457311_458441 or NZ_CP032707_1_954605_955834.
- H2O + Selenomethionine <-> NH3 + 2-Oxobutyrate + Methaneselenol in the cytosol. Selenomethionine methanethiol-lyase (deaminating) (EC 4.4.1.1, 4.2.1.15), encoded by NZ_CP032707_1_117139_118419 or NZ_CP032707_1_2207085_2208209 or NZ_CP032707_1_457311_458441 or NZ_CP032707_1_954605_955834.
- L-Methionine <-> MTTL + 2-Aminobut-2-enoate in the cytosol. L-methionine methanethiol-lyase (EC 4.4.1.11), encoded by NZ_CP032707_1_117139_118419 or NZ_CP032707_1_2207076_2208209 or NZ_CP032707_1_457311_458441 or NZ_CP032707_1_954605_955834.
- H2O + 2-Aminobut-2-enoate -> NH3 + 2-Oxobutyrate in the cytosol. 2-Aminobut-2-enoate aminohydrolase (spontaneous) (EC 4.4.1.1, 4.2.1.15), encoded by NZ_CP032707_1_117139_118419 or NZ_CP032707_1_2207085_2208209 or NZ_CP032707_1_457311_458441 or NZ_CP032707_1_954605_955834.

Genes: NZ_CP032707_1_117139_118419, NZ_CP032707_1_2207076_2208209, NZ_CP032707_1_457311_458441, NZ_CP032707_1_954605_955834, NZ_CP032707_1_2207085_2208209

Subsystem: dimethyl sulfide biosynthesis from methionine